Path2Models BMID000000141658: Styrene degradation
Organism: Pseudomonas fulva (strain 12-X)
8 reactions and 19 genes.
The model assigns no subsystems; reactions are grouped by the KEGG pathway of their KEGG reaction, so a group may be only a fragment of its pathway. Arrows are two-way because the pipeline did not curate directions.

- 4-maleylacetoacetate ⇌ 4-fumarylacetoacetate(2-) in the intracellular. 4-Maleylacetoacetate cis-trans-isomerase (EC 5.2.1.2), encoded by Psefu_2765 or MetaCyc_GHQV_2815_MONOMER.
- H2O + 4-fumarylacetoacetate(2-) ⇌ H(+) + acetoacetate + fumarate(2-) in the intracellular. 4-fumarylacetoacetate fumarylhydrolase (EC 3.7.1.2), encoded by Psefu_2766 or MetaCyc_GHQV_2241_MONOMER or MetaCyc_GHQV_2816_MONOMER or MetaCyc_GHQV_3841_MONOMER or MetaCyc_GHQV_4056_MONOMER.
- H(+) + 4-maleylacetoacetate ⇌ homogentisate + dioxygen in the intracellular. Homogentisate:oxygen 1,2-oxidoreductase (decyclizing) (EC 1.13.11.5), encoded by Psefu_2767 or MetaCyc_GHQV_2817_MONOMER.
- H(+) + H2O + 2-phenylacetamide ⇌ H(+) + NH4(+) + phenylacetate in the intracellular. 2-phenylacetamide amidohydrolase (EC 3.5.1.4), encoded by Psefu_0800 or Psefu_2979 or Psefu_3748.
- H2O + acrylamide ⇌ acrylate + NH4(+) in the intracellular. R05551 (EC 3.5.1.4, 3.5.1.49), encoded by Psefu_0800 or Psefu_2979 or Psefu_3748 or MetaCyc_GHQV_817_MONOMER or MetaCyc_GHQV_1239_MONOMER or MetaCyc_GHQV_3030_MONOMER or MetaCyc_GHQV_3821_MONOMER or MetaCyc_GHQV_3769_MONOMER.
- acetate + acryloyl-CoA(4-) ⇌ acrylate + acetyl-CoA(4-) in the intracellular. R05509 (EC 2.8.3.12), encoded by Psefu_2035 or Psefu_2036.
- H(+) + 2 H2O + acrylonitrile ⇌ H(+) + acrylate + NH4(+) in the intracellular. Acrylonitrile aminohydrolase (EC 3.5.5.1, 3.5.5.5, 3.5.5.7), no gene assigned.
- H2O + acrylonitrile ⇌ acrylamide in the intracellular. acrylamide hydro-lyase (EC 4.2.1.66, 4.2.1.84), no gene assigned.